A KEGG organism pathway
Organism: Acinetobacter baumannii AB0057 (Prokaryotes > Bacteria > other Gammaproteobacteria > Acinetobacter)
The steps and any description are KEGG's general ones. This genome's genes are matched to them by orthology.

Reactions:
- Succinate + Quinone => Fumarate + Hydroquinone. Quinone + Succinate <=> Hydroquinone + Fumarate (R02164, EC 1.3.5.1). Catalysed by succinate dehydrogenase flavoprotein subunit: AB57_3129; succinate dehydrogenase iron-sulfur subunit: sdhB (AB57_3128); succinate dehydrogenase cytochrome b subunit: AB57_3131; succinate dehydrogenase membrane anchor subunit: AB57_3130.
- Ubiquinone + NADH + H+ => Ubiquinol + NAD+. Ubiquinone + NADH + H+ + 4 H+ <=> Ubiquinol + NAD+ + 4 H+ (R11945, EC 7.1.1.2). Catalysed by NADH-quinone oxidoreductase subunit A: AB57_0800; NADH-quinone oxidoreductase subunit B: AB57_0801; NADH-quinone oxidoreductase subunit E: AB57_0803; NADH-quinone oxidoreductase subunit F: AB57_0804; NADH-quinone oxidoreductase subunit G: AB57_0805; NADH-quinone oxidoreductase subunit H: AB57_0806; NADH-quinone oxidoreductase subunit I: AB57_0807; NADH-quinone oxidoreductase subunit J: AB57_0808; NADH-quinone oxidoreductase subunit K: AB57_0809; NADH-quinone oxidoreductase subunit L: AB57_0810; NADH-quinone oxidoreductase subunit M: AB57_0811; NADH-quinone oxidoreductase subunit N: AB57_0812; NADH-quinone oxidoreductase subunit C/D: AB57_0802.

Other genes on the map:
- AB57_2164: FAD-dependent oxidoreductase [K03885; EC 1.6.5.9]
- AB57_2924: FAD-dependent oxidoreductase [K03885; EC 1.6.5.9]
- AB57_2508: protoheme IX farnesyltransferase [K02257; EC 2.5.1.141]
- AB57_2507: cytochrome o ubiquinol oxidase subunit IV [K02300]
- AB57_2506: cytochrome o ubiquinol oxidase subunit III [K02299]
- AB57_2505: cytochrome o ubiquinol oxidase subunit I [K02298; EC 7.1.1.3]
- AB57_2503: ubiquinol oxidase subunit II [K02297; EC 7.1.1.3]
- AB57_2262: cytochrome d terminal oxidase subunit 1 [K00425; EC 7.1.1.7]
- AB57_1667: cytochrome ubiquinol oxidase subunit I [K00425; EC 7.1.1.7]
- AB57_2263: cytochrome d ubiquinol oxidase subunit II [K00426; EC 7.1.1.7]
- AB57_1666: cytochrome d ubiquinol oxidase subunit II [K00426; EC 7.1.1.7]
- AB57_05635: cyd operon protein YbgT [K00424; EC 7.1.1.7]
- AB57_0191: F0F1 ATP synthase subunit alpha [K02111; EC 7.1.2.2, 7.2.2.1]
- AB57_0193: F0F1 ATP synthase subunit beta [K02112; EC 7.1.2.2, 7.2.2.1]
- AB57_0192: F0F1 ATP synthase subunit gamma [K02115]
- AB57_0190: F0F1 ATP synthase subunit delta [K02113]
- AB57_0194: F0F1 ATP synthase subunit epsilon [K02114]
- AB57_0187: F0F1 ATP synthase subunit A [K02108]
- AB57_0189: F0F1 ATP synthase subunit B [K02109]
- AB57_0188: F0F1 ATP synthase subunit C [K02110]
- AB57_0236: inorganic pyrophosphatase [K01507; EC 3.6.1.1]
- AB57_1987: polyphosphate kinase 1 [K00937; EC 2.7.4.1]
- AB57_1069: polyphosphate kinase 1 [K00937; EC 2.7.4.1]

Name of this pathway: Oxidative phosphorylation - Acinetobacter baumannii AB0057
KEGG pathway abn00190
Class: Metabolism > Energy metabolism

Modules complete in this genome:
- Cytochrome bd ubiquinol oxidase (M00153)
- NADH:quinone oxidoreductase, prokaryotes (M00144)
- Succinate dehydrogenase, prokaryotes (M00149)
- Cytochrome o ubiquinol oxidase (M00417)
- F-type ATPase, prokaryotes and chloroplasts (M00157)
